One subsystem of 712531.0 (lanl/friendlyNets), a genome-scale metabolic model of Selenomonas sp. oral taxon 137: 14 reactions and 17 genes.
The model file names no subsystems; reactions are grouped by the subsystem or pathway that their identifiers have in BiGG, VMH, KEGG or MetaCyc, so a group may be only a fragment of its pathway.

reaction | equation | compartment | EC | gene rule | PMID
ATP:oxaloacetate carboxy-lyase (transphosphorylating;phosphoenolpyruvate-forming) | Oxaloacetate + ATP → CO2 + Phosphoenolpyruvate + ADP | cytosol | 4.1.1.49 | EFR40954.1 | -
2-phospho-D-glycerate hydro-lyase (phosphoenolpyruvate-forming) | 2-Phospho-D-glycerate ⇌ H2O + Phosphoenolpyruvate | cytosol | 4.2.1.11 | EFR41428.1 | -
Salicin 6-phosphate glucohydrolase | H2O + Salicin-6P → beta-D-Glucose 6-phosphate + Saligenin | cytosol | 3.2.1.86 | EFR41088.1 | -
beta-D-Glucose 6-phosphate ketol-isomerase | beta-D-Glucose 6-phosphate ⇌ D-fructose-6-phosphate | cytosol | 5.3.1.9 | EFR40700.1 | -
D-Glyceraldehyde-3-phosphate:NAD+ oxidoreductase(phosphorylating) | NAD + Phosphate + Glyceraldehyde3-phosphate ⇌ 1,3-Bisphospho-D-glycerate + NADH + H+ | cytosol | 1.2.1.12, 1.2.1.59 | EFR40871.1 | -
ATP:3-phospho-D-glycerate 1-phosphotransferase | 3-Phosphoglycerate + ATP ⇌ ADP + 1,3-Bisphospho-D-glycerate | cytosol | 2.7.2.3 | EFR41031.1 | -
(S)-Lactate:NAD+ oxidoreductase | NAD + L-Lactate ⇌ NADH + Pyruvate + H+ | cytosol | 1.1.1.27 | EFR39766.1 | -
ATP:pyruvate 2-O-phosphotransferase | ATP + Pyruvate → ADP + Phosphoenolpyruvate + H+ | cytosol | 2.7.1.40 | EFR41818.1 | -
pyruvate:thiamin diphosphate acetaldehydetransferase (decarboxylating) | Pyruvate + TPP + H+ → 2-Hydroxyethyl-ThPP + CO2 | cytosol | 1.2.4.1, 2.2.1.6, 4.1.1.1 | (EFR40145.1 or EFR39933.1) and (EFR40028.1 or EFR41745.1) | -
D-glyceraldehyde-3-phosphate aldose-ketose-isomerase | Glyceraldehyde3-phosphate ⇌ Glycerone-phosphate | cytosol | 5.3.1.1 | EFR40111.1 or EFR40731.1 | -
Arbutin 6-phosphate glucohydrolase | H2O + Arbutin-6P → Quinol + beta-D-Glucose 6-phosphate | cytosol | 3.2.1.86 | EFR41088.1 | -
2-Phospho-D-glycerate 2,3-phosphomutase | 2-Phospho-D-glycerate ⇌ 3-Phosphoglycerate | cytosol | 5.4.2.1, 5.4.2.11, 5.4.2.12 | EFR40797.1 | -
Acetaldehyde:NADP+ oxidoreductase | H2O + NADP + Acetaldehyde ⇌ NADPH + Acetate + 2 H+ | cytosol | 1.2.1.3, 1.2.1.4, 1.2.1.5 | EFR41656.1 | -
D-glucose 1-epimerase | D-Glucose ⇌ beta-D-Glucose | cytosol | 5.1.3.3 | EFR41535.1 | -

Subsystem: Glycolysis / Gluconeogenesis